One subsystem of AGORA2 Pseudomonas aeruginosa 19BR, a genome-scale metabolic model of Pseudomonas aeruginosa 19BR, version 2.01: 4 reactions and 7 genes.
Reactions are grouped by the subsystem they have in other AGORA2 strains.

- alpha,beta-Dihydroxyethyl-ThDP + formaldehyde <=> glycerone + H+ + Thiamine diphosphate in the cytoplasm. alpha,beta-Dihydroxyethyl-TPP:formaldehyde glycolaldehydetransferase, encoded by WP_003102816.1.
- formaldehyde + D-xylulose 5-phosphate(2-) <=> glycerone + Glyceraldehyde 3-phosphate in the cytoplasm. D-Xylulose-5-phosphate:formaldehyde glycolaldehydetransferase, encoded by WP_003102816.1.
- hydroxymethylglutathione + NAD+ <=> S-formylglutathionate(1-) + H+ + NADH in the cytoplasm. formaldehyde dehydrogenase (EC 1.1.1, 1.1.1.284), encoded by IAI_RS0120725 or IAI_RS0114715 or WP_003092351.1. MetaNetX MNXR2062.
- S-(hydroxymethyl)glutathione(1-) + NADP+ <=> S-formylglutathionate(1-) + H+ + NADPH in the cytoplasm. S-(hydroxymethyl)glutathione:NADP+ oxidoreductase (EC 1.1.1.284), encoded by IAI_RS0114895 or WP_012614201.1 or WP_016263504.1 or WP_003092351.1 or IAI_RS0120725 or IAI_RS0114715. MetaNetX MNXR8605.

Subsystem: Methane metabolism